One subsystem of Genome-scale model of Yarrowia lipolytica W29 (yhong075-sketch/iyali26_gem), a genome-scale metabolic model of Yarrowia lipolytica: 3 reactions and 7 genes.

reaction | equation | compartment | EC | gene rule | PMID
Aldehyde dehydrogenase (hydroxy-decanoate) | H2O + NAD + omega-oxo-decanoate → H+_p+1 + NADH + Decanedioate | cytoplasm | - | YALI1_B02194g and YALI1_E18480g and COBRAProtein947 and YALI1_F31215g | -
decanoate hydroxylase | H+_p+1 + NADPH + oxygen + decanoate → H2O + NADP(+)_C21H28N7O17P3 + omega-hydroxy-decanoate | cytoplasm | 1.6.2.4 | COBRAProtein940 and YALI1_D05474g | -
Fatty alcohol oxidase (decanoate) | oxygen + omega-hydroxy-decanoate → hydrogen peroxide + omega-oxo-decanoate | cytoplasm | 1.1.3.13 | YALI1_B18572g | -

Subsystem: Dicarboxylic acid biosynthesis (C10DCA)